KBase model GCF_000238215.1: Oxidative Phosphorylation
Organism: Tannerella forsythia 92A2
6 reactions and 7 genes.
The model file names no subsystems; reactions are grouped by the subsystem or pathway that their identifiers have in BiGG, VMH, KEGG or MetaCyc, so a group may be only a fragment of its pathway.

- 2 H+ [cytosol] + H2 [cytosol] + Ubiquinone-8 [cytosol] -> 2 H+ [extracellular space] + Ubiquinol-8 [cytosol]. hydrogenase (ubiquinone-8: 2 protons) (EC 1.18.99.1), encoded by BFO_RS07800.
- FADH2 + Ubiquinone-8 -> FAD + H+ + Ubiquinol-8 in the cytosol. succinate dehyrdogenase, encoded by BFO_RS07155 and BFO_RS07160.
- NADH + H+ + 2-Demethylmenaquinone 8 -> NAD + 2-Demethylmenaquinol 8 in the cytosol. quinone reductase (EC 1.6.5.2, 1.6.5.3), encoded by BFO_RS07655.
- 2 H+ [cytosol] + Nitrate [cytosol] + Ubiquinol-8 [cytosol] -> H2O [cytosol] + 2 H+ [extracellular space] + Nitrite [cytosol] + Ubiquinone-8 [cytosol]. Nitrate reductase (Ubiquinol-8) (EC 1.7.99.4), encoded by BFO_RS09020.
- NADH + H+ + Menaquinone 8 -> NAD + Menaquinol 8 in the cytosol. NADH dehydrogenase (menaquinone-8 & 0 protons) (EC 1.6.5.3), encoded by BFO_RS07655.
- 0.5 O2 [cytosol] + 2 H+ [cytosol] + Menaquinol 8 [cytosol] -> H2O [cytosol] + 2 H+ [extracellular space] + Menaquinone 8 [cytosol]. cytochrome oxidase bd (menaquinol-8: 2 protons), encoded by BFO_RS07800 or BFO_RS07795 or BFO_RS07150.

Genes: BFO_RS07800, BFO_RS07155, BFO_RS07160, BFO_RS07655, BFO_RS09020, BFO_RS07795, BFO_RS07150